A KEGG organism pathway
Organism: Dolichospermum sp. DL01 (Prokaryotes > Bacteria > Cyanobacteriota > Dolichospermum)
The steps and any description are KEGG's general ones. This genome's genes are matched to them by orthology.
Only part of this genome's gene assignments is listed here.

[Genes]
  rpoB (HEQ26_21470): DNA-directed RNA polymerase subunit beta [K03043; EC 2.7.7.6]

Name of this pathway: RNA polymerase - Dolichospermum sp. DL01
KEGG pathway doc03020
Class: Genetic Information Processing > Transcription
